Sulfur metabolism in Salmonella enterica subsp. enterica serovar Typhimurium str. LT2
Subsystem of Salmonella_enterica_subsp._enterica_serovar_Typhimurium_str._LT2_SEED_model (yw595/SEED), a genome-scale metabolic model of Salmonella enterica subsp. enterica serovar Typhimurium str. LT2. It holds 3 reactions and 4 genes.
The model file names no subsystems; reactions are grouped by the subsystem or pathway that their identifiers have in BiGG, VMH, KEGG or MetaCyc, so a group may be only a fragment of its pathway.

- 3-phosphoadenylylsulfate + trdrd => Adenosine 3-5-bisphosphate + Sulfite + trdox in the cytosol. adenosine 3',5'-bisphosphate,sulfite:oxidized-thioredoxin oxidoreductase (EC 1.8.4.8), encoded by peg.3107.
- HCN + H2S2O3 <=> Sulfite + Thiocyanate in the cytosol. thiosulfate:cyanide sulfurtranserase (EC 2.8.1.1), encoded by peg.3726.
- 3 NADPH + 4 H+ + Sulfite => 3 H2O + 3 NADP + H2S in the cytosol. hydrogen-sulfide:NADP+ oxidoreductase (EC 1.8.2.2), encoded by peg.3108 and peg.3109.

Genes: peg.3107, peg.3726, peg.3108, peg.3109